Purine and Pyrimidine Biosynthesis in Zymomonas mobilis subsp. mobilis ZM4 = ATCC 31821
Subsystem of Zm_model_may_16_anaerobic_GF_2026_isobutanol (nnguyen3/Zmobilis-OptKnock), a genome-scale metabolic model of Zymomonas mobilis subsp. mobilis ZM4 = ATCC 31821. It holds 26 reactions and 31 genes.

1. Dihydroorotase, EC 3.5.2.3
   (S)-Dihydroorotate + H2O ⇌ H+ + N-Carbamoyl-L-aspartate  (cytosol)
   Genes: ZMO1_ZMO0792 or ZMO1_ZMO1689

2. Orotidine-5'-phosphate decarboxylase, EC 4.1.1.23
   H+ + Orotidine 5'-phosphate → UMP + CO2  (cytosol)
   Genes: ZMO1_ZMO0587

3. Dihydroorotic acid (menaquinone-8)
   (S)-Dihydroorotate + Menaquinone 8 → Menaquinol 8 + Orotate  (cytosol)
   Genes: ZMO1_ZMO0120

4. Orotate phosphoribosyltransferase, EC 2.4.2.10
   Orotidine 5'-phosphate + Diphosphate ⇌ 5-Phospho-alpha-D-ribose 1-diphosphate + Orotate  (cytosol)
   Genes: ZMO1_ZMO1707

5. Glutamine phosphoribosyldiphosphate amidotransferase, EC 2.4.2.14
   L-Glutamine + H2O + 5-Phospho-alpha-D-ribose 1-diphosphate → Diphosphate + L-Glutamate + 5-Phospho-beta-D-ribosylamine  (cytosol)
   Genes: ZMO1_ZMO1557 and ZMO1_ZMO0200

6. Phosphoribosylglycinamide synthase, EC 6.3.4.13
   ATP + Glycine + 5-Phospho-beta-D-ribosylamine ⇌ H+ + ADP + Phosphate + N1-(5-Phospho-D-ribosyl)glycinamide  (cytosol)
   Genes: ZMO1_ZMO0299

7. GAR transformylase-T, EC 2.1.2, 2.1.2.-
   ATP + Formate + N1-(5-Phospho-D-ribosyl)glycinamide → H+ + ADP + Phosphate + N2-Formyl-N1-(5-phospho-D-ribosyl)glycinamide  (cytosol)
   Genes: ZMO1_ZMO0708

8. Phosphoribosylglycinamide formyltransferase, EC 2.1.2.2
   10-Formyltetrahydrofolate + N1-(5-Phospho-D-ribosyl)glycinamide ⇌ H+ + 5,6,7,8-Tetrahydrofolate + N2-Formyl-N1-(5-phospho-D-ribosyl)glycinamide  (cytosol)
   Genes: ZMO1_ZMO0708

9. Phosphoribosylformylglycinamidine synthase, EC 6.3.5.3
   ATP + L-Glutamine + H2O + N2-Formyl-N1-(5-phospho-D-ribosyl)glycinamide → 2-(Formamido)-N1-(5-phospho-D-ribosyl)acetamidine + H+ + ADP + Phosphate + L-Glutamate  (cytosol)
   Genes: ZMO1_ZMO1531 and ZMO1_ZMO0820 and ZMO1_ZMO1532

10. Phosphoribosylaminoimidazole synthase, EC 6.3.3.1
   2-(Formamido)-N1-(5-phospho-D-ribosyl)acetamidine + ATP → 2 H+ + ADP + 5-amino-1-(5-phospho-D-ribosyl)imidazole + Phosphate  (cytosol)
   Genes: ZMO1_ZMO0709

11. Phosphoribosylaminoimidazole carboxylase, EC 6.3.4.18
   5-amino-1-(5-phospho-D-ribosyl)imidazole + ATP + Bicarbonate → H+ + ADP + Phosphate + 5-phosphoribosyl-5-carboxyaminoimidazole  (cytosol)
   Genes: ZMO1_ZMO1421

12. Phosphoribosylaminoimidazole carboxylase (mutase rxn), EC 5.4.99.18
   5-amino-1-(5-phospho-D-ribosyl)imidazole-4-carboxylate ⇌ 5-phosphoribosyl-5-carboxyaminoimidazole  (cytosol)
   Genes: ZMO1_ZMO105 or ZMO1_ZMO1420

13. Phosphoribosylaminoimidazolecarboxamide formyltransferase, EC 2.1.2.3
   10-Formyltetrahydrofolate + 5-Amino-1-(5-Phospho-D-ribosyl)imidazole-4-carboxamide ⇌ 5,6,7,8-Tetrahydrofolate + 5-Formamido-1-(5-phospho-D-ribosyl)imidazole-4-carboxamide  (cytosol)
   Genes: ZMO1_ZMO0027

14. IMP cyclohydrolase, EC 2.1.2.3, 3.5.4.10
   IMP + H2O ⇌ 5-Formamido-1-(5-phospho-D-ribosyl)imidazole-4-carboxamide  (cytosol)
   Genes: ZMO1_ZMO0027

15. CTP synthase (glutamine), EC 6.3.4.2
   ATP + UTP + L-Glutamine + H2O → 2 H+ + CTP + ADP + Phosphate + L-Glutamate  (cytosol)
   Genes: ZMO1_ZMO0462 and ZMO1_ZMO1036

16. Aspartate carbamoyltransferase, EC 2.1.3.2
   L-Aspartate + Carbamoyl phosphate → H+ + Phosphate + N-Carbamoyl-L-aspartate  (cytosol)
   Genes: ZMO1_ZMO0791

17. Phosphoribosylaminoimidazolesuccinocarboxamide synthase, EC 6.3.2.6
   L-Aspartate + 5-amino-1-(5-phospho-D-ribosyl)imidazole-4-carboxylate + ATP → H+ + ADP + Phosphate + (S)-2-[5-Amino-1-(5-phospho-D-ribosyl)imidazole-4-carboxamido]succinate  (cytosol)
   Genes: ZMO1_ZMO0709 or ZMO1_ZMO1052

18. Adenylosuccinate lyase, EC 4.3.2.2
   (S)-2-[5-Amino-1-(5-phospho-D-ribosyl)imidazole-4-carboxamido]succinate ⇌ 5-Amino-1-(5-Phospho-D-ribosyl)imidazole-4-carboxamide + Fumarate  (cytosol)
   Genes: ZMO1_ZMO0662

19. Adenylsuccinate lyase, EC 4.3.2.2
   N6-(1,2-Dicarboxyethyl)-AMP ⇌ Fumarate + AMP  (cytosol)
   Genes: ZMO1_ZMO0662

20. YUMP synthetase
   Alpha-D-Ribose 5-phosphate + Uracil ⇌ H2O + Pseudouridine 5 phosphate  (cytosol)
   Genes: (ZMO1_ZMO0810 and ZMO1_ZMO0551) or (ZMO1_ZMO0576 and ZMO1_ZMO0439 and ZMO1_ZMO0750)

21. Purine Nucleoside Phorphoramidase
   GMP-N-?-(N-?-acetyl lysine methyl ester) 5'-phosphoramidate + H2O → N-?-acetyl lysine methyl ester + GMP  (cytosol)
   Genes: ZMO1_ZMO1498

22. GMP reductase, EC 1.7.1.7
   2 H+ + GMP + NADPH → IMP + Ammonium + NADP+  (cytosol)
   Genes: ZMO1_ZMO1321

23. IMP dehydrogenase, EC 1.1.1.205
   IMP + NAD+ + H2O → H+ + Xanthosine 5'-phosphate + NADH  (cytosol)
   Genes: ZMO1_ZMO1321

24. GMP synthase, EC 6.3.5.2
   ATP + L-Glutamine + Xanthosine 5'-phosphate + H2O → 2 H+ + Diphosphate + L-Glutamate + GMP + AMP  (cytosol)
   Genes: ZMO1_ZMO1267

25. GMP synthase, EC 6.3.5.2
   Ammonium + ATP + Xanthosine 5'-phosphate → 2 H+ + Diphosphate + GMP + AMP  (cytosol)
   Genes: ZMO1_ZMO1267

26. Adenylosuccinate synthase, EC 6.3.4.4
   L-Aspartate + IMP + GTP → 2 H+ + Phosphate + GDP + N6-(1,2-Dicarboxyethyl)-AMP  (cytosol)
   Genes: ZMO1_ZMO1687